Organism: Homo sapiens
Category: Metabolic

## Summary
A triglyceride (TG, triacylglycerol, TAG, or triacylglyceride) is an ester derived from glycerol and three fatty acids. Triglycerides are the main constituents of body fat in humans and other animals, as well as vegetable fat. They are also present in the blood to enable the bidirectional transference of adipose fat and blood glucose from the liver, and are a major component of human skin oils. (Wikipedia) De novo biosynthesis of triglycerides is also known as the phosphatidic acid pathway, and it is mainly associated with the liver and adipose tissue. All membrane-localized enzymes are coloured dark green in the image. First, dihydroxyacetone phosphate (or glycerone phosphate) from glycolysis is used by the cytosolic enzyme glycerol-3-phosphate dehydrogenase [NAD(+)] to synthesize sn-glycerol 3-phosphate. Second, the mitochondrial outer membrane enzyme glycerol-3-phosphate acyltransferase esterifies an acyl-group to the sn-1 position of sn-glycerol 3-phosphate to form 1-acyl-sn-glycerol 3-phosphate (lysophosphatidic acid or LPA). The next three steps are localized to the endoplasmic reticulum membrane. The enzyme 1-acyl-sn-glycerol-3-phosphate acyltransferase converts LPA into phosphatidic acid (1,2-diacyl-sn-glycerol 3-phosphate) by esterifying an acyl-group to the sn-2 position of the glycerol backbone. Next, magnesium-dependent phosphatidate phosphatase catalyzes the conversion of phosphatidic acid into diacylglycerol. Last, the enzyme diacylglycerol O-acyltransferase synthesizes triacylglycerol from diacylglycerol and a fatty acyl-CoA.

## Proteins
Glycerol-3-phosphate acyltransferase 1, mitochondrial (GPAM, Q9HCL2); Glycerol-3-phosphate dehydrogenase [NAD(+)], cytoplasmic (GPD1, P21695); 1-acyl-sn-glycerol-3-phosphate acyltransferase alpha (AGPAT1, Q99943); Diacylglycerol O-acyltransferase 1 (DGAT1, O75907); Phosphatidate phosphatase LPIN1 (LPIN1, Q14693)

## Metabolites
Coenzyme A; DG(i-21:0/i-17:0/0:0); Dihydroxyacetone phosphate; Glycerol 3-phosphate; Hydrogen Ion; Isoheneicosanoyl-CoA; Isoheptadecanoyl-CoA; Isopentadecanoyl-CoA; LPA(i-21:0/0:0); NAD; NADH; PA(i-21:0/i-17:0); Phosphate; TG(i-21:0/i-17:0/i-15:0); Water

## Reactions and transport
1. NADH + Dihydroxyacetone phosphate + Hydrogen Ion => NAD + Glycerol 3-phosphate; catalysed by Glycerol-3-phosphate dehydrogenase [NAD(+)], cytoplasmic (GPD1)
2. Isoheneicosanoyl-CoA + Glycerol 3-phosphate => Coenzyme A + LPA(i-21:0/0:0); catalysed by Glycerol-3-phosphate acyltransferase 1, mitochondrial (GPAM)
3. LPA(i-21:0/0:0) + Isoheptadecanoyl-CoA => Coenzyme A + PA(i-21:0/i-17:0); catalysed by 1-acyl-sn-glycerol-3-phosphate acyltransferase alpha (AGPAT1)
4. Water + PA(i-21:0/i-17:0) => DG(i-21:0/i-17:0/0:0) + Phosphate; catalysed by Phosphatidate phosphatase LPIN1 (LPIN1)
5. DG(i-21:0/i-17:0/0:0) + Isopentadecanoyl-CoA => Coenzyme A + TG(i-21:0/i-17:0/i-15:0); catalysed by Diacylglycerol O-acyltransferase 1 (DGAT1)

## Linked pathways
Glycolysis via Dihydroxyacetone phosphate

## References
PMID 18238778, PMID 21873652, PMID 16214399, PMID 8944226, PMID 24549054, PMID 7772607, PMID 14702039, PMID 17974005

Pathway: De Novo Triacylglycerol Biosynthesis TG(i-21:0/i-17:0/i-15:0) (SMP0041396, PW042300)